AGORA2 Bacillus cereus ATCC 10987: Biosynthesis of 12-, 14- and 16-membered macrolides
Organism: Bacillus cereus ATCC 10987
3 reactions and 2 genes.

1. S-Adenosyl-L-methionine: Avermectin B2b aglycone methyltransferase (AAGLYMT)
   Avermectin B2b aglycone + S-Adenosyl-L-methionine <=> S-Adenosyl-L-homocysteine + Avermectin A2b aglycone + proton  (cytosol)
   Genes: WP_000428859.1 or BCE_RS06710

2. S-Adenosyl-L-methionine: Avermectin B1a aglycone methyltransferase (AAMT)
   Avermectin B1a aglycone + S-Adenosyl-L-methionine <=> S-Adenosyl-L-homocysteine + Avermectin A1a aglycone + proton  (cytosol)
   Genes: WP_000428859.1 or BCE_RS06710

3. S-Adenosyl-L-methionine:  Avermectin B1b aglycone methyltransferase (AAMTHT)
   Avermectin B1b aglycone + S-Adenosyl-L-methionine <=> S-Adenosyl-L-homocysteine + Avermectin A1b aglycone + proton  (cytosol)
   Genes: BCE_RS06710 or WP_000428859.1